# Cardiolipin Biosynthesis CL(i-14:0/18:2(9Z,11Z)/23:0/a-25:0) (SMP0324187)

Organism: Mus musculus
Category: Metabolite Pathway / Metabolic

## Summary
Cardiolipin (CL) is an important component of the inner mitochondrial membrane where it constitutes about 20% of the total lipid composition. It is essential for the optimal function of numerous enzymes that are involved in mitochondrial energy metabolism (Wikipedia). Cardiolipin biosynthesis occurs mainly in the mitochondria, but there also exists an alternative synthesis route for CDP-diacylglycerol that takes place in the endoplasmic reticulum. This second route may supplement this pathway. All membrane-localized enzymes are coloured dark green in the image. First, dihydroxyacetone phosphate (or glycerone phosphate) from glycolysis is used by the cytosolic enzyme glycerol-3-phosphate dehydrogenase [NAD(+)] to synthesize sn-glycerol 3-phosphate. Second, the mitochondrial outer membrane enzyme glycerol-3-phosphate acyltransferase esterifies an acyl-group to the sn-1 position of sn-glycerol 3-phosphate to form 1-acyl-sn-glycerol 3-phosphate (lysophosphatidic acid or LPA). Third, the enzyme 1-acyl-sn-glycerol-3-phosphate acyltransferase converts LPA into phosphatidic acid (PA or 1,2-diacyl-sn-glycerol 3-phosphate) by esterifying an acyl-group to the sn-2 position of the glycerol backbone. PA is then transferred to the inner mitochondrial membrane to continue cardiolipin synthesis. Fourth, magnesium-dependent phosphatidate cytidylyltransferase catalyzes the conversion of PA into CDP-diacylglycerol. Fifth, CDP-diacylglycerol--glycerol-3-phosphate 3-phosphatidyltransferase synthesizes phosphatidylglycerophosphate (PGP). Sixth, phosphatidylglycerophosphatase and protein-tyrosine phosphatase dephosphorylates PGP to form phosphatidylglycerol (PG). Last, cardiolipin synthase catalyzes the synthesis of cardiolipin by transferring a phosphatidyl group from a second CDP-diacylglycerol to PG. It requires a divalent metal cation cofactor.

## References
PMID 3027100, PMID 3755721, PMID 3015943, PMID 1721057, PMID 16682971, PMID 16141072